Reactions with no subsystem in an organism or community that the file does not name (part 104 of 174)
Subsystem of irreversible_cochliobolus_maize_leaf_community (niazchebuet/mazie_CH), a genome-scale metabolic model of an organism or community that the file does not name. It holds 3767 reactions and 3447 genes.

2659. MR00681[q]
   Malonyl-CoA + Hexadecanoyl-[Acp] -> 3-Oxo-Stearoyl-Acps + CO2 + CoA  (q)
   Genes: GRMZM2G003190 or GRMZM2G012863 or GRMZM2G003190 or GRMZM2G168956 or GRMZM2G003190 or fae2 or GRMZM2G003190 or GRMZM2G111677 or GRMZM2G003190 or GRMZM5G854500 or GRMZM2G003190 or GRMZM2G151476 or GRMZM2G003190 or GRMZM2G152105 or GRMZM2G003190 or GRMZM2G104626 or GRMZM2G003190 or AC233893.1_FGP003 or GRMZM2G003190 or GRMZM2G036411 or GRMZM2G003190 or GRMZM2G060481 or GRMZM2G003190 or GRMZM2G393897 or GRMZM2G003190 or GRMZM2G108894 or GRMZM2G003190 or GRMZM2G072205 or GRMZM2G003190 or GRMZM2G135498 or GRMZM2G003190 or GRMZM2G168304 or GRMZM2G003190 or GRMZM2G160417 or GRMZM2G003190 or GRMZM2G156620 or GRMZM2G003190 or GRMZM2G477683 or GRMZM2G003190 or GRMZM2G007757 or GRMZM2G003190 or GRMZM2G569948 or GRMZM2G003190 or GRMZM5G894016 or GRMZM2G003190 or GRMZM2G003501 or GRMZM2G003190 or GRMZM2G062718 or GRMZM2G003190 or GRMZM2G409312 or GRMZM2G003190 or GRMZM2G022563 or GRMZM2G003190 or GRMZM2G124335 or GRMZM2G003190 or GRMZM2G445602 or GRMZM2G003190 or GRMZM2G164974 or GRMZM2G003190 or GRMZM2G149636 or GRMZM2G003190 or GRMZM2G003138 or GRMZM2G003190 or GRMZM2G063024 or GRMZM2G003190 or GRMZM2G380650 or GRMZM2G003190 or GRMZM2G167438 or GRMZM2G012863 or GRMZM2G168956 or GRMZM2G012863 or fae2 or GRMZM2G012863 or GRMZM2G111677 or GRMZM2G012863 or GRMZM5G854500 or GRMZM2G012863 or GRMZM2G151476 or GRMZM2G012863 or GRMZM2G152105 or GRMZM2G012863 or GRMZM2G104626 or GRMZM2G012863 or AC233893.1_FGP003 or GRMZM2G012863 or GRMZM2G036411 or GRMZM2G012863 or GRMZM2G060481 or GRMZM2G012863 or GRMZM2G393897 or GRMZM2G012863 or GRMZM2G108894 or GRMZM2G012863 or GRMZM2G072205 or GRMZM2G012863 or GRMZM2G135498 or GRMZM2G012863 or GRMZM2G168304 or GRMZM2G012863 or GRMZM2G160417 or GRMZM2G012863 or GRMZM2G156620 or GRMZM2G012863 or GRMZM2G477683 or GRMZM2G012863 or GRMZM2G007757 or GRMZM2G012863 or GRMZM2G569948 or GRMZM2G012863 or GRMZM5G894016 or GRMZM2G012863 or GRMZM2G003501 or GRMZM2G012863 or GRMZM2G062718 or GRMZM2G012863 or GRMZM2G409312 or GRMZM2G012863 or GRMZM2G022563 or GRMZM2G012863 or GRMZM2G124335 or GRMZM2G012863 or GRMZM2G445602 or GRMZM2G012863 or GRMZM2G164974 or GRMZM2G012863 or GRMZM2G149636 or GRMZM2G012863 or GRMZM2G003138 or GRMZM2G012863 or GRMZM2G063024 or GRMZM2G012863 or GRMZM2G380650 or GRMZM2G012863 or GRMZM2G167438 or GRMZM2G168956 or fae2 or GRMZM2G168956 or GRMZM2G111677 or GRMZM2G168956 or GRMZM5G854500 or GRMZM2G168956 or GRMZM2G151476 or GRMZM2G168956 or GRMZM2G152105 or GRMZM2G168956 or GRMZM2G104626 or GRMZM2G168956 or AC233893.1_FGP003 or GRMZM2G168956 or GRMZM2G036411 or GRMZM2G168956 or GRMZM2G060481 or GRMZM2G168956 or GRMZM2G393897 or GRMZM2G168956 or GRMZM2G108894 or GRMZM2G168956 or GRMZM2G072205 or GRMZM2G168956 or GRMZM2G135498 or GRMZM2G168956 or GRMZM2G168304 or GRMZM2G168956 or GRMZM2G160417 or GRMZM2G168956 or GRMZM2G156620 or GRMZM2G168956 or GRMZM2G477683 or GRMZM2G168956 or GRMZM2G007757 or GRMZM2G168956 or GRMZM2G569948 or GRMZM2G168956 or GRMZM5G894016 or GRMZM2G168956 or GRMZM2G003501 or GRMZM2G168956 or GRMZM2G062718 or GRMZM2G168956 or GRMZM2G409312 or GRMZM2G168956 or GRMZM2G022563 or GRMZM2G168956 or GRMZM2G124335 or GRMZM2G168956 or GRMZM2G445602 or GRMZM2G168956 or GRMZM2G164974 or GRMZM2G168956 or GRMZM2G149636 or GRMZM2G168956 or GRMZM2G003138 or GRMZM2G168956 or GRMZM2G063024 or GRMZM2G168956 or GRMZM2G380650 or GRMZM2G168956 or GRMZM2G167438 or fae2 or GRMZM2G111677 or fae2 or GRMZM5G854500 or fae2 or GRMZM2G151476 or fae2 or GRMZM2G152105 or fae2 or GRMZM2G104626 or fae2 or AC233893.1_FGP003 or fae2 or GRMZM2G036411 or fae2 or GRMZM2G060481 or fae2 or GRMZM2G393897 or fae2 or GRMZM2G108894 or fae2 or GRMZM2G072205 or fae2 or GRMZM2G135498 or fae2 or GRMZM2G168304 or fae2 or GRMZM2G160417 or fae2 or GRMZM2G156620 or fae2 or GRMZM2G477683 or fae2 or GRMZM2G007757 or fae2 or GRMZM2G569948 or fae2 or GRMZM5G894016 or fae2 or GRMZM2G003501 or fae2 or GRMZM2G062718 or fae2 or GRMZM2G409312 or fae2 or GRMZM2G022563 or fae2 or GRMZM2G124335 or fae2 or GRMZM2G445602 or fae2 or GRMZM2G164974 or fae2 or GRMZM2G149636 or fae2 or GRMZM2G003138 or fae2 or GRMZM2G063024 or fae2 or GRMZM2G380650 or fae2 or GRMZM2G167438 or GRMZM2G111677 or GRMZM5G854500 or GRMZM2G111677 or GRMZM2G151476 or GRMZM2G111677 or GRMZM2G152105 or GRMZM2G111677 or GRMZM2G104626 or GRMZM2G111677 or AC233893.1_FGP003 or GRMZM2G111677 or GRMZM2G036411 or GRMZM2G111677 or GRMZM2G060481 or GRMZM2G111677 or GRMZM2G393897 or GRMZM2G111677 or GRMZM2G108894 or GRMZM2G111677 or GRMZM2G072205 or GRMZM2G111677 or GRMZM2G135498 or GRMZM2G111677 or GRMZM2G168304 or GRMZM2G111677 or GRMZM2G160417 or GRMZM2G111677 or GRMZM2G156620 or GRMZM2G111677 or GRMZM2G477683 or GRMZM2G111677 or GRMZM2G007757 or GRMZM2G111677 or GRMZM2G569948 or GRMZM2G111677 or GRMZM5G894016 or GRMZM2G111677 or GRMZM2G003501 or GRMZM2G111677 or GRMZM2G062718 or GRMZM2G111677 or GRMZM2G409312 or GRMZM2G111677 or GRMZM2G022563 or GRMZM2G111677 or GRMZM2G124335 or GRMZM2G111677 or GRMZM2G445602 or GRMZM2G111677 or GRMZM2G164974 or GRMZM2G111677 or GRMZM2G149636 or GRMZM2G111677 or GRMZM2G003138 or GRMZM2G111677 or GRMZM2G063024 or GRMZM2G111677 or GRMZM2G380650 or GRMZM2G111677 or GRMZM2G167438 or GRMZM5G854500 or GRMZM2G151476 or GRMZM5G854500 or GRMZM2G152105 or GRMZM5G854500 or GRMZM2G104626 or GRMZM5G854500 or AC233893.1_FGP003 or GRMZM5G854500 or GRMZM2G036411 or GRMZM5G854500 or GRMZM2G060481 or GRMZM5G854500 or GRMZM2G393897 or GRMZM5G854500 or GRMZM2G108894 or GRMZM5G854500 or GRMZM2G072205 or GRMZM5G854500 or GRMZM2G135498 or GRMZM5G854500 or GRMZM2G168304 or GRMZM5G854500 or GRMZM2G160417 or GRMZM5G854500 or GRMZM2G156620 or GRMZM5G854500 or GRMZM2G477683 or GRMZM5G854500 or GRMZM2G007757 or GRMZM5G854500 or GRMZM2G569948 or GRMZM5G854500 or GRMZM5G894016 or GRMZM5G854500 or GRMZM2G003501 or GRMZM5G854500 or GRMZM2G062718 or GRMZM5G854500 or GRMZM2G409312 or GRMZM5G854500 or GRMZM2G022563 or GRMZM5G854500 or GRMZM2G124335 or GRMZM5G854500 or GRMZM2G445602 or GRMZM5G854500 or GRMZM2G164974 or GRMZM5G854500 or GRMZM2G149636 or GRMZM5G854500 or GRMZM2G003138 or GRMZM5G854500 or GRMZM2G063024 or GRMZM5G854500 or GRMZM2G380650 or GRMZM5G854500 or GRMZM2G167438 or GRMZM2G151476 or GRMZM2G152105 or GRMZM2G151476 or GRMZM2G104626 or GRMZM2G151476 or AC233893.1_FGP003 or GRMZM2G151476 or GRMZM2G036411 or GRMZM2G151476 or GRMZM2G060481 or GRMZM2G151476 or GRMZM2G393897 or GRMZM2G151476 or GRMZM2G108894 or GRMZM2G151476 or GRMZM2G072205 or GRMZM2G151476 or GRMZM2G135498 or GRMZM2G151476 or GRMZM2G168304 or GRMZM2G151476 or GRMZM2G160417 or GRMZM2G151476 or GRMZM2G156620 or GRMZM2G151476 or GRMZM2G477683 or GRMZM2G151476 or GRMZM2G007757 or GRMZM2G151476 or GRMZM2G569948 or GRMZM2G151476 or GRMZM5G894016 or GRMZM2G151476 or GRMZM2G003501 or GRMZM2G151476 or GRMZM2G062718 or GRMZM2G151476 or GRMZM2G409312 or GRMZM2G151476 or GRMZM2G022563 or GRMZM2G151476 or GRMZM2G124335 or GRMZM2G151476 or GRMZM2G445602 or GRMZM2G151476 or GRMZM2G164974 or GRMZM2G151476 or GRMZM2G149636 or GRMZM2G151476 or GRMZM2G003138 or GRMZM2G151476 or GRMZM2G063024 or GRMZM2G151476 or GRMZM2G380650 or GRMZM2G151476 or GRMZM2G167438 or GRMZM2G152105 or GRMZM2G104626 or GRMZM2G152105 or AC233893.1_FGP003 or GRMZM2G152105 or GRMZM2G036411 or GRMZM2G152105 or GRMZM2G060481 or GRMZM2G152105 or GRMZM2G393897 or GRMZM2G152105 or GRMZM2G108894 or GRMZM2G152105 or GRMZM2G072205 or GRMZM2G152105 or GRMZM2G135498 or GRMZM2G152105 or GRMZM2G168304 or GRMZM2G152105 or GRMZM2G160417 or GRMZM2G152105 or GRMZM2G156620 or GRMZM2G152105 or GRMZM2G477683 or GRMZM2G152105 or GRMZM2G007757 or GRMZM2G152105 or GRMZM2G569948 or GRMZM2G152105 or GRMZM5G894016 or GRMZM2G152105 or GRMZM2G003501 or GRMZM2G152105 or GRMZM2G062718 or GRMZM2G152105 or GRMZM2G409312 or GRMZM2G152105 or GRMZM2G022563 or GRMZM2G152105 or GRMZM2G124335 or GRMZM2G152105 or GRMZM2G445602 or GRMZM2G152105 or GRMZM2G164974 or GRMZM2G152105 or GRMZM2G149636 or GRMZM2G152105 or GRMZM2G003138 or GRMZM2G152105 or GRMZM2G063024 or GRMZM2G152105 or GRMZM2G380650 or GRMZM2G152105 or GRMZM2G167438 or GRMZM2G104626 or AC233893.1_FGP003 or GRMZM2G104626 or GRMZM2G036411 or GRMZM2G104626 or GRMZM2G060481 or GRMZM2G104626 or GRMZM2G393897 or GRMZM2G104626 or GRMZM2G108894 or GRMZM2G104626 or GRMZM2G072205 or GRMZM2G104626 or GRMZM2G135498 or GRMZM2G104626 or GRMZM2G168304 or GRMZM2G104626 or GRMZM2G160417 or GRMZM2G104626 or GRMZM2G156620 or GRMZM2G104626 or GRMZM2G477683 or GRMZM2G104626 or GRMZM2G007757 or GRMZM2G104626 or GRMZM2G569948 or GRMZM2G104626 or GRMZM5G894016 or GRMZM2G104626 or GRMZM2G003501 or GRMZM2G104626 or GRMZM2G062718 or GRMZM2G104626 or GRMZM2G409312 or GRMZM2G104626 or GRMZM2G022563 or GRMZM2G104626 or GRMZM2G124335 or GRMZM2G104626 or GRMZM2G445602 or GRMZM2G104626 or GRMZM2G164974 or GRMZM2G104626 or GRMZM2G149636 or GRMZM2G104626 or GRMZM2G003138 or GRMZM2G104626 or GRMZM2G063024 or GRMZM2G104626 or GRMZM2G380650 or GRMZM2G104626 or GRMZM2G167438 or AC233893.1_FGP003 or GRMZM2G036411 or AC233893.1_FGP003 or GRMZM2G060481 or AC233893.1_FGP003 or GRMZM2G393897 or AC233893.1_FGP003 or GRMZM2G108894 or AC233893.1_FGP003 or GRMZM2G072205 or AC233893.1_FGP003 or GRMZM2G135498 or AC233893.1_FGP003 or GRMZM2G168304 or AC233893.1_FGP003 or GRMZM2G160417 or AC233893.1_FGP003 or GRMZM2G156620 or AC233893.1_FGP003 or GRMZM2G477683 or AC233893.1_FGP003 or GRMZM2G007757 or AC233893.1_FGP003 or GRMZM2G569948 or AC233893.1_FGP003 or GRMZM5G894016 or AC233893.1_FGP003 or GRMZM2G003501 or AC233893.1_FGP003 or GRMZM2G062718 or AC233893.1_FGP003 or GRMZM2G409312 or AC233893.1_FGP003 or GRMZM2G022563 or AC233893.1_FGP003 or GRMZM2G124335 or AC233893.1_FGP003 or GRMZM2G445602 or AC233893.1_FGP003 or GRMZM2G164974 or AC233893.1_FGP003 or GRMZM2G149636 or AC233893.1_FGP003 or GRMZM2G003138 or AC233893.1_FGP003 or GRMZM2G063024 or AC233893.1_FGP003 or GRMZM2G380650 or AC233893.1_FGP003 or GRMZM2G167438 or GRMZM2G036411 or GRMZM2G060481 or GRMZM2G036411 or GRMZM2G393897 or GRMZM2G036411 or GRMZM2G108894 or GRMZM2G036411 or GRMZM2G072205 or GRMZM2G036411 or GRMZM2G135498 or GRMZM2G036411 or GRMZM2G168304 or GRMZM2G036411 or GRMZM2G160417 or GRMZM2G036411 or GRMZM2G156620 or GRMZM2G036411 or GRMZM2G477683 or GRMZM2G036411 or GRMZM2G007757 or GRMZM2G036411 or GRMZM2G569948 or GRMZM2G036411 or GRMZM5G894016 or GRMZM2G036411 or GRMZM2G003501 or GRMZM2G036411 or GRMZM2G062718 or GRMZM2G036411 or GRMZM2G409312 or GRMZM2G036411 or GRMZM2G022563 or GRMZM2G036411 or GRMZM2G124335 or GRMZM2G036411 or GRMZM2G445602 or GRMZM2G036411 or GRMZM2G164974 or GRMZM2G036411 or GRMZM2G149636 or GRMZM2G036411 or GRMZM2G003138 or GRMZM2G036411 or GRMZM2G063024 or GRMZM2G036411 or GRMZM2G380650 or GRMZM2G036411 or GRMZM2G167438 or GRMZM2G060481 or GRMZM2G393897 or GRMZM2G060481 or GRMZM2G108894 or GRMZM2G060481 or GRMZM2G072205 or GRMZM2G060481 or GRMZM2G135498 or GRMZM2G060481 or GRMZM2G168304 or GRMZM2G060481 or GRMZM2G160417 or GRMZM2G060481 or GRMZM2G156620 or GRMZM2G060481 or GRMZM2G477683 or GRMZM2G060481 or GRMZM2G007757 or GRMZM2G060481 or GRMZM2G569948 or GRMZM2G060481 or GRMZM5G894016 or GRMZM2G060481 or GRMZM2G003501 or GRMZM2G060481 or GRMZM2G062718 or GRMZM2G060481 or GRMZM2G409312 or GRMZM2G060481 or GRMZM2G022563 or GRMZM2G060481 or GRMZM2G124335 or GRMZM2G060481 or GRMZM2G445602 or GRMZM2G060481 or GRMZM2G164974 or GRMZM2G060481 or GRMZM2G149636 or GRMZM2G060481 or GRMZM2G003138 or GRMZM2G060481 or GRMZM2G063024 or GRMZM2G060481 or GRMZM2G380650 or GRMZM2G060481 or GRMZM2G167438 or GRMZM2G393897 or GRMZM2G108894 or GRMZM2G393897 or GRMZM2G072205 or GRMZM2G393897 or GRMZM2G135498 or GRMZM2G393897 or GRMZM2G168304 or GRMZM2G393897 or GRMZM2G160417 or GRMZM2G393897 or GRMZM2G156620 or GRMZM2G393897 or GRMZM2G477683 or GRMZM2G393897 or GRMZM2G007757 or GRMZM2G393897 or GRMZM2G569948 or GRMZM2G393897 or GRMZM5G894016 or GRMZM2G393897 or GRMZM2G003501 or GRMZM2G393897 or GRMZM2G062718 or GRMZM2G393897 or GRMZM2G409312 or GRMZM2G393897 or GRMZM2G022563 or GRMZM2G393897 or GRMZM2G124335 or GRMZM2G393897 or GRMZM2G445602 or GRMZM2G393897 or GRMZM2G164974 or GRMZM2G393897 or GRMZM2G149636 or GRMZM2G393897 or GRMZM2G003138 or GRMZM2G393897 or GRMZM2G063024 or GRMZM2G393897 or GRMZM2G380650 or GRMZM2G393897 or GRMZM2G167438 or GRMZM2G108894 or GRMZM2G072205 or GRMZM2G108894 or GRMZM2G135498 or GRMZM2G108894 or GRMZM2G168304 or GRMZM2G108894 or GRMZM2G160417 or GRMZM2G108894 or GRMZM2G156620 or GRMZM2G108894 or GRMZM2G477683 or GRMZM2G108894 or GRMZM2G007757 or GRMZM2G108894 or GRMZM2G569948 or GRMZM2G108894 or GRMZM5G894016 or GRMZM2G108894 or GRMZM2G003501 or GRMZM2G108894 or GRMZM2G062718 or GRMZM2G108894 or GRMZM2G409312 or GRMZM2G108894 or GRMZM2G022563 or GRMZM2G108894 or GRMZM2G124335 or GRMZM2G108894 or GRMZM2G445602 or GRMZM2G108894 or GRMZM2G164974 or GRMZM2G108894 or GRMZM2G149636 or GRMZM2G108894 or GRMZM2G003138 or GRMZM2G108894 or GRMZM2G063024 or GRMZM2G108894 or GRMZM2G380650 or GRMZM2G108894 or GRMZM2G167438 or GRMZM2G072205 or GRMZM2G135498 or GRMZM2G072205 or GRMZM2G168304 or GRMZM2G072205 or GRMZM2G160417 or GRMZM2G072205 or GRMZM2G156620 or GRMZM2G072205 or GRMZM2G477683 or GRMZM2G072205 or GRMZM2G007757 or GRMZM2G072205 or GRMZM2G569948 or GRMZM2G072205 or GRMZM5G894016 or GRMZM2G072205 or GRMZM2G003501 or GRMZM2G072205 or GRMZM2G062718 or GRMZM2G072205 or GRMZM2G409312 or GRMZM2G072205 or GRMZM2G022563 or GRMZM2G072205 or GRMZM2G124335 or GRMZM2G072205 or GRMZM2G445602 or GRMZM2G072205 or GRMZM2G164974 or GRMZM2G072205 or GRMZM2G149636 or GRMZM2G072205 or GRMZM2G003138 or GRMZM2G072205 or GRMZM2G063024 or GRMZM2G072205 or GRMZM2G380650 or GRMZM2G072205 or GRMZM2G167438 or GRMZM2G135498 or GRMZM2G168304 or GRMZM2G135498 or GRMZM2G160417 or GRMZM2G135498 or GRMZM2G156620 or GRMZM2G135498 or GRMZM2G477683 or GRMZM2G135498 or GRMZM2G007757 or GRMZM2G135498 or GRMZM2G569948 or GRMZM2G135498 or GRMZM5G894016 or GRMZM2G135498 or GRMZM2G003501 or GRMZM2G135498 or GRMZM2G062718 or GRMZM2G135498 or GRMZM2G409312 or GRMZM2G135498 or GRMZM2G022563 or GRMZM2G135498 or GRMZM2G124335 or GRMZM2G135498 or GRMZM2G445602 or GRMZM2G135498 or GRMZM2G164974 or GRMZM2G135498 or GRMZM2G149636 or GRMZM2G135498 or GRMZM2G003138 or GRMZM2G135498 or GRMZM2G063024 or GRMZM2G135498 or GRMZM2G380650 or GRMZM2G135498 or GRMZM2G167438 or GRMZM2G168304 or GRMZM2G160417 or GRMZM2G168304 or GRMZM2G156620 or GRMZM2G168304 or GRMZM2G477683 or GRMZM2G168304 or GRMZM2G007757 or GRMZM2G168304 or GRMZM2G569948 or GRMZM2G168304 or GRMZM5G894016 or GRMZM2G168304 or GRMZM2G003501 or GRMZM2G168304 or GRMZM2G062718 or GRMZM2G168304 or GRMZM2G409312 or GRMZM2G168304 or GRMZM2G022563 or GRMZM2G168304 or GRMZM2G124335 or GRMZM2G168304 or GRMZM2G445602 or GRMZM2G168304 or GRMZM2G164974 or GRMZM2G168304 or GRMZM2G149636 or GRMZM2G168304 or GRMZM2G003138 or GRMZM2G168304 or GRMZM2G063024 or GRMZM2G168304 or GRMZM2G380650 or GRMZM2G168304 or GRMZM2G167438 or GRMZM2G160417 or GRMZM2G156620 or GRMZM2G160417 or GRMZM2G477683 or GRMZM2G160417 or GRMZM2G007757 or GRMZM2G160417 or GRMZM2G569948 or GRMZM2G160417 or GRMZM5G894016 or GRMZM2G160417 or GRMZM2G003501 or GRMZM2G160417 or GRMZM2G062718 or GRMZM2G160417 or GRMZM2G409312 or GRMZM2G160417 or GRMZM2G022563 or GRMZM2G160417 or GRMZM2G124335 or GRMZM2G160417 or GRMZM2G445602 or GRMZM2G160417 or GRMZM2G164974 or GRMZM2G160417 or GRMZM2G149636 or GRMZM2G160417 or GRMZM2G003138 or GRMZM2G160417 or GRMZM2G063024 or GRMZM2G160417 or GRMZM2G380650 or GRMZM2G160417 or GRMZM2G167438 or GRMZM2G156620 or GRMZM2G477683 or GRMZM2G156620 or GRMZM2G007757 or GRMZM2G156620 or GRMZM2G569948 or GRMZM2G156620 or GRMZM5G894016 or GRMZM2G156620 or GRMZM2G003501 or GRMZM2G156620 or GRMZM2G062718 or GRMZM2G156620 or GRMZM2G409312 or GRMZM2G156620 or GRMZM2G022563 or GRMZM2G156620 or GRMZM2G124335 or GRMZM2G156620 or GRMZM2G445602 or GRMZM2G156620 or GRMZM2G164974 or GRMZM2G156620 or GRMZM2G149636 or GRMZM2G156620 or GRMZM2G003138 or GRMZM2G156620 or GRMZM2G063024 or GRMZM2G156620 or GRMZM2G380650 or GRMZM2G156620 or GRMZM2G167438 or GRMZM2G477683 or GRMZM2G007757 or GRMZM2G477683 or GRMZM2G569948 or GRMZM2G477683 or GRMZM5G894016 or GRMZM2G477683 or GRMZM2G003501 or GRMZM2G477683 or GRMZM2G062718 or GRMZM2G477683 or GRMZM2G409312 or GRMZM2G477683 or GRMZM2G022563 or GRMZM2G477683 or GRMZM2G124335 or GRMZM2G477683 or GRMZM2G445602 or GRMZM2G477683 or GRMZM2G164974 or GRMZM2G477683 or GRMZM2G149636 or GRMZM2G477683 or GRMZM2G003138 or GRMZM2G477683 or GRMZM2G063024 or GRMZM2G477683 or GRMZM2G380650 or GRMZM2G477683 or GRMZM2G167438 or GRMZM2G007757 or GRMZM2G569948 or GRMZM2G007757 or GRMZM5G894016 or GRMZM2G007757 or GRMZM2G003501 or GRMZM2G007757 or GRMZM2G062718 or GRMZM2G007757 or GRMZM2G409312 or GRMZM2G007757 or GRMZM2G022563 or GRMZM2G007757 or GRMZM2G124335 or GRMZM2G007757 or GRMZM2G445602 or GRMZM2G007757 or GRMZM2G164974 or GRMZM2G007757 or GRMZM2G149636 or GRMZM2G007757 or GRMZM2G003138 or GRMZM2G007757 or GRMZM2G063024 or GRMZM2G007757 or GRMZM2G380650 or GRMZM2G007757 or GRMZM2G167438 or GRMZM2G569948 or GRMZM5G894016 or GRMZM2G569948 or GRMZM2G003501 or GRMZM2G569948 or GRMZM2G062718 or GRMZM2G569948 or GRMZM2G409312 or GRMZM2G569948 or GRMZM2G022563 or GRMZM2G569948 or GRMZM2G124335 or GRMZM2G569948 or GRMZM2G445602 or GRMZM2G569948 or GRMZM2G164974 or GRMZM2G569948 or GRMZM2G149636 or GRMZM2G569948 or GRMZM2G003138 or GRMZM2G569948 or GRMZM2G063024 or GRMZM2G569948 or GRMZM2G380650 or GRMZM2G569948 or GRMZM2G167438 or GRMZM5G894016 or GRMZM2G003501 or GRMZM5G894016 or GRMZM2G062718 or GRMZM5G894016 or GRMZM2G409312 or GRMZM5G894016 or GRMZM2G022563 or GRMZM5G894016 or GRMZM2G124335 or GRMZM5G894016 or GRMZM2G445602 or GRMZM5G894016 or GRMZM2G164974 or GRMZM5G894016 or GRMZM2G149636 or GRMZM5G894016 or GRMZM2G003138 or GRMZM5G894016 or GRMZM2G063024 or GRMZM5G894016 or GRMZM2G380650 or GRMZM5G894016 or GRMZM2G167438 or GRMZM2G003501 or GRMZM2G062718 or GRMZM2G003501 or GRMZM2G409312 or GRMZM2G003501 or GRMZM2G022563 or GRMZM2G003501 or GRMZM2G124335 or GRMZM2G003501 or GRMZM2G445602 or GRMZM2G003501 or GRMZM2G164974 or GRMZM2G003501 or GRMZM2G149636 or GRMZM2G003501 or GRMZM2G003138 or GRMZM2G003501 or GRMZM2G063024 or GRMZM2G003501 or GRMZM2G380650 or GRMZM2G003501 or GRMZM2G167438 or GRMZM2G062718 or GRMZM2G409312 or GRMZM2G062718 or GRMZM2G022563 or GRMZM2G062718 or GRMZM2G124335 or GRMZM2G062718 or GRMZM2G445602 or GRMZM2G062718 or GRMZM2G164974 or GRMZM2G062718 or GRMZM2G149636 or GRMZM2G062718 or GRMZM2G003138 or GRMZM2G062718 or GRMZM2G063024 or GRMZM2G062718 or GRMZM2G380650 or GRMZM2G062718 or GRMZM2G167438 or GRMZM2G409312 or GRMZM2G022563 or GRMZM2G409312 or GRMZM2G124335 or GRMZM2G409312 or GRMZM2G445602 or GRMZM2G409312 or GRMZM2G164974 or GRMZM2G409312 or GRMZM2G149636 or GRMZM2G409312 or GRMZM2G003138 or GRMZM2G409312 or GRMZM2G063024 or GRMZM2G409312 or GRMZM2G380650 or GRMZM2G409312 or GRMZM2G167438 or GRMZM2G022563 or GRMZM2G124335 or GRMZM2G022563 or GRMZM2G445602 or GRMZM2G022563 or GRMZM2G164974 or GRMZM2G022563 or GRMZM2G149636 or GRMZM2G022563 or GRMZM2G003138 or GRMZM2G022563 or GRMZM2G063024 or GRMZM2G022563 or GRMZM2G380650 or GRMZM2G022563 or GRMZM2G167438 or GRMZM2G124335 or GRMZM2G445602 or GRMZM2G124335 or GRMZM2G164974 or GRMZM2G124335 or GRMZM2G149636 or GRMZM2G124335 or GRMZM2G003138 or GRMZM2G124335 or GRMZM2G063024 or GRMZM2G124335 or GRMZM2G380650 or GRMZM2G124335 or GRMZM2G167438 or GRMZM2G445602 or GRMZM2G164974 or GRMZM2G445602 or GRMZM2G149636 or GRMZM2G445602 or GRMZM2G003138 or GRMZM2G445602 or GRMZM2G063024 or GRMZM2G445602 or GRMZM2G380650 or GRMZM2G445602 or GRMZM2G167438 or GRMZM2G164974 or GRMZM2G149636 or GRMZM2G164974 or GRMZM2G003138 or GRMZM2G164974 or GRMZM2G063024 or GRMZM2G164974 or GRMZM2G380650 or GRMZM2G164974 or GRMZM2G167438 or GRMZM2G149636 or GRMZM2G003138 or GRMZM2G149636 or GRMZM2G063024 or GRMZM2G149636 or GRMZM2G380650 or GRMZM2G149636 or GRMZM2G167438 or GRMZM2G003138 or GRMZM2G063024 or GRMZM2G003138 or GRMZM2G380650 or GRMZM2G003138 or GRMZM2G167438 or GRMZM2G063024 or GRMZM2G380650 or GRMZM2G063024 or GRMZM2G167438 or GRMZM2G380650 or GRMZM2G167438